AGORA2 Escherichia coli 5905: Xenobiotics metabolism
Organism: Escherichia coli 5905
38 reactions and 44 genes.

- 2-Aryl-2-methylmalonate + H+ <-> 2-Arylpropionate + CO2 in the cytosol. 2-Aryl-2-methylmalonate carboxy-lyase, encoded by BE22_RS09380 or WP_001283490.1.
- Aldophosphamide + H+ + NADH <-> Alcophosphamide + NAD+ in the cytosol. alcophosphamide:NAD+ oxidoreductase, encoded by BE22_RS22315 or BE22_RS03055 or BE22_RS16640 or BE22_RS24840 or WP_001359670.1 or BE22_RS15200 or WP_000700787.1.
- H2O + NAD+ + o-Formylbenzoic acid <-> 2 H+ + NADH + Phthalate in the cytosol. 2-carboxybenzaldehyde dehydrogenase, encoded by WP_000799956.1 or BE22_RS04000.
- Cyclohexylamine + H2O + O2 -> Cyclohexanone + Hydrogen peroxide + Ammonium in the cytosol. Cyclohexylamine:oxygen oxidoreductase (deaminating), encoded by WP_001094279.1 or BE22_RS08310.
- (1-Hydroxycyclohexan-1-yl)acetyl-CoA <-> Acetyl-CoA + Cyclohexanone + H+ in the cytosol. (1-Hydroxycyclohexan-1-yl)acetyl-CoA cyclohexanone-lyase, encoded by BE22_RS22180 or WP_001013523.1.
- 6-Oxohexanoate + H+ <-> Cyclohexan-1,2-dione + H2O in the cytosol. cyclohexane-1,2-dione acylhydrolase (decyclizing), encoded by BE22_RS10475.
- cis-2-Chlorodienelactone <-> trans-2-Chlorodienelactone in the cytosol. cis-2-Chloro-4-carboxymethylenebut-2-en-1,4-olide cis-trans-isomerase, encoded by BE22_RS10480 or WP_001303591.1.
- cis-3-Chloro-2-propene-1-ol + NAD+ <-> cis-3-Chloroallyl aldehyde + H+ + NADH in the cytosol. cis-3-Chloro-2-propene-1-ol:NAD+ oxidoreductase, encoded by WP_000700787.1 or BE22_RS16640 or WP_001359670.1 or BE22_RS24840 or BE22_RS15200 or BE22_RS22315 or BE22_RS03055.
- Cephalosporin C + H2O <-> Acetate + Deacetylcephalosporin C + H+ in the cytosol. Cephalosporin-C acetylhdrolase, encoded by WP_072140340.1.
- 3,4-Dichloroaniline + Malonyl-CoA <-> N-(3,4-Dichlorophenyl)-malonamate + CoA in the cytosol. Malonyl-CoA:3,4-dichloroaniline N-malonyltransferase, encoded by WP_000187927.1 or BE22_RS15285.
- Dichloromethane + H2O <-> 2 Hydrochloric Acid + formaldehyde in the cytosol. Dichloromethane chloride-lyase (chloride-hydrolysing), encoded by WP_000281680.1 or BE22_RS05700 or BE22_RS01835.
- formaldehyde + Mycothiol + NAD+ <-> H+ + NADH + S-Formylmycothiol in the cytosol. formaldehyde:NAD+ oxidoreductase (mycothiol-formylating), encoded by BE22_RS04000 or WP_000799956.1.
- 5,6-Dihydro-5-fluorouracil + H2O <-> alpha-Fluoro-beta-ureidopropionic acid + H+ in the cytosol. 5,6-dihydro-5-fluorouracil amidohydrolase, encoded by BE22_RS25470 or BE22_RS00265.
- 5-Deoxy-5-fluorocytidine + H2O + H+ <-> 5-Deoxy-5-fluorouridine + Ammonium in the cytosol. 5-deoxy-5-fluorocytidine aminohydrolase, encoded by BE22_RS21290.
- H2O + N-Formimino-L-aspartate <-> N-Formyl-L-aspartate + Ammonium in the cytosol. N-Formimino-L-aspartate iminohydrolase, encoded by BE22_RS21355.
- 5-Fluorodeoxyuridine + ATP <-> 5-Fluorodeoxyuridine monophosphate + ADP in the cytosol. ATP:5-fluorodeoxyuridine 5-phosphotransferase, encoded by WP_001173673.1.
- 5-Fluorouridine + ATP <-> 5-Fluorouridine monophosphate + ADP in the cytosol. ATP:5-fluorouridine 5-phosphotransferase, encoded by WP_000808390.1 or BE22_RS07230.
- 5-Fluorouracil + H+ + 5-Phospho-alpha-D-ribose 1-diphosphate <-> 5-Fluorouridine monophosphate + Diphosphate in the cytosol. 5-fluorouridine monophosphate:diphosphate phospho-alpha-D-ribosyl-transferase, encoded by BE22_RS09645 or WP_000334221.1.
- ATP + Guanidinoethyl methyl phosphate <-> ADP + H+ + N-Phosphoguanidinoethyl methyl phosphate in the cytosol. ATP:guanidinoethyyl-methyl-phosphate phosphotransferase, encoded by WP_000529576.1 or BE22_RS08690.
- 3-Hydroxyaminophenol <-> Aminohydroquinone in the cytosol. 3-(hydroxyamino)phenol hydroxymutase, encoded by WP_010904532.1.
- 4-Hydroxybenzoylformate + H+ <-> 4-Hydroxybenzaldehyde (iJN746) + CO2 in the cytosol. 4-Hydroxybenzoylformate carboxy-lyase, encoded by BE22_RS12795.
- Chloral Hydrate + H+ + NADH -> Trichloroethanol + H2O + NAD+ in the cytosol. Trichloroethanol:NAD+ Oxidoreductase (EC 1.1.1.1), encoded by BE22_RS03055 or BE22_RS22315 or WP_000700787.1 or BE22_RS24840 or WP_001359670.1 or BE22_RS15200 or BE22_RS16640. KEGG R07105.
- 2-Hydroxy-4-hydroxymethyl-benzaldehyde + H2O + NAD+ <-> 4-Hydroxymethylsalicylate + 2 H+ + NADH in the cytosol. 4-Hydroxymethylsalicylaldehyde: NAD+ Oxidoreductase, encoded by BE22_RS04000 or WP_000799956.1.
- 1-Hydroxy-2-naphthaldehyde + H2O + NAD+ <-> 1-Hydroxy-2-naphthoate + 2 H+ + NADH in the cytosol. 1-Hydroxy-2-naphthaldehyde: NAD+ Oxidoreductase, encoded by BE22_RS04000 or WP_000799956.1.
- 6-Oxo-2-hydroxycyclohexane-1-carboxyl-CoA + H2O <-> 3-Hydroxypimelyl-CoA + H+ in the cytosol. 2-hydroxy-6-oxocyclohexane-1-carbonyl-CoA hydrolase (decyclizing), encoded by BE22_RS22165 or BE22_RS10390 or WP_000419031.1.
- 4-Hydroxy-5-phenyltetrahydro-1,3-oxazin-2-one + NAD+ <-> 5-Phenyl-1,3-oxazinane-2,4-dione + H+ + NADH in the cytosol. 4-hydroxy-5-phenyltetrahydro-1,3-oxazin-2-one:NAD+ oxidoreductase, encoded by WP_000700787.1 or BE22_RS16640 or WP_001359670.1 or BE22_RS24840 or BE22_RS15200 or BE22_RS22315 or BE22_RS03055.
- 3-Isopropylbut-3-enoyl-CoA + H2O <-> 3-Isopropylbut-3-enoic acid + CoA + 2 H+ in the cytosol. 3-Isopropylbut-3-enoyl-CoA thioesterase, encoded by BE22_RS10390 or BE22_RS22165 or WP_000419031.1.
- 2-Oxocyclohexane-1-carbonyl-CoA + H2O <-> 2 H+ + Pimeloyl-CoA in the cytosol. 2-Ketocyclohexane-1-carboxyl-CoA Hydrolase, encoded by BE22_RS10390 or BE22_RS22165 or WP_000419031.1.
- ATP + Deoxy-5-methylcytidylate <-> 5-Methyldeoxycytidine diphosphate + ADP in the cytosol. ATP:5-methyldeoxycytidine-5-phosphate phosphotransferase, encoded by WP_000224573.1.
- H2O + 2-Hydroxy-3-methylbenzaldehyde + NAD+ <-> 3-Methylsalicylate + 2 H+ + NADH in the cytosol. 3-Methylsalicylaldehyde: NAD+ Oxidoreductase, encoded by BE22_RS04000 or WP_000799956.1.
- 1-Naphthaldehyde + H2O + NAD+ <-> alpha-Naphthoic acid + 2 H+ + NADH in the cytosol. 1-Naphthaldehyde: NAD+ Oxidoreductase, encoded by WP_000799956.1 or BE22_RS04000.
- 2-Naphthaldehyde + H2O + NAD+ <-> beta-Naphthoic acid + 2 H+ + NADH in the cytosol. 2-Naphthaldehyde: NAD+ Oxidoreductase, encoded by BE22_RS04000 or WP_000799956.1.
- H2O + Penicillin <-> H+ + Penicilloic acid in the cytosol. Penicillin hydrolase, encoded by BE22_RS25470 or BE22_RS00265.
- H2O + Penicillin G -> Benzylpenicilloic acid + H+ in the cytosol. Penicillin G Hydrolase, encoded by BE22_RS00265 or BE22_RS25470.
- 2-Phenyl-1,3-propanediol monocarbamate + NAD+ <-> 3-Carbamoyl-2-phenylpropionaldehyde + H+ + NADH in the cytosol. 2-phenyl-1,3-propanediol monocarbamate:NAD+ oxidoreductase, encoded by BE22_RS16640 or BE22_RS24840 or WP_001359670.1 or BE22_RS15200 or WP_000700787.1 or BE22_RS22315 or BE22_RS03055.
- NAD+ + trans-3-Chloro-2-propene-1-ol <-> H+ + NADH + trans-3-Chloroallyl aldehyde in the cytosol. trans-3-Chloro-2-propene-1-ol:NAD+ oxidoreductase, encoded by BE22_RS22315 or BE22_RS03055 or WP_000700787.1 or BE22_RS16640 or WP_001359670.1 or BE22_RS24840 or BE22_RS15200.
- 6-Thioinosine 5-monophosphate + H2O + NAD+ <-> 6-Thioxanthine 5-monophosphate + H+ + NADH in the cytosol. 6-thioinosine 5-monophosphate:NAD+ oxidoreductase, encoded by WP_001299507.1.
- ATP + Viomycin <-> ADP + H+ + O-Phosphoviomycin in the cytosol. ATP:viomycin O-phosphotransferase, encoded by BE22_RS00820 or WP_000002907.1.